glycolysis I (from glucose 6-phosphate) in an organism or community that the file does not name
Subsystem of SGB_006 (petemeng/metagenomics-best-practices), a genome-scale metabolic model of an organism or community that the file does not name. It holds 18 reactions and 10 genes.

reaction | equation | compartment | EC | gene rule | PMID
2-phospho-D-glycerate hydro-lyase (phosphoenolpyruvate-forming) | 2-Phospho-D-glycerate <=> H2O + Phosphoenolpyruvate | cytosol | 4.2.1.11 | SGB_006__k141_33055_3 | -
ATP:pyruvate 2-O-phosphotransferase | H+ + ADP + Phosphoenolpyruvate => Pyruvate + ATP | cytosol | 2.7.1.40 | SGB_006__k141_11611_1 | -
GTP:pyruvate 2-O-phosphotransferase | H+ + Phosphoenolpyruvate + GDP => Pyruvate + GTP | cytosol | 2.7.1.40 | SGB_006__k141_11611_1 | -
CTP:pyruvate 2-O-phosphotransferase | H+ + Phosphoenolpyruvate + CDP => Pyruvate + CTP | cytosol | 2.7.1.40 | SGB_006__k141_11611_1 | -
UTP:pyruvate 2-O-phosphotransferase | H+ + UDP + Phosphoenolpyruvate => Pyruvate + UTP | cytosol | 2.7.1.40 | SGB_006__k141_11611_1 | -
ITP:pyruvate 2-O-phosphotransferase | H+ + Phosphoenolpyruvate + IDP => Pyruvate + ITP | cytosol | 2.7.1.40 | SGB_006__k141_11611_1 | -
dATP:pyruvate 2-O-phosphotransferase | H+ + Phosphoenolpyruvate + dADP => Pyruvate + dATP | cytosol | 2.7.1.40 | SGB_006__k141_11611_1 | -
dGTP:pyruvate 2-O-phosphotransferase | H+ + Phosphoenolpyruvate + dGDP => Pyruvate + dGTP | cytosol | 2.7.1.40 | SGB_006__k141_11611_1 | -
NTP:pyruvate O2-phosphotransferase | H+ + Phosphoenolpyruvate + NDP => Pyruvate + NTP | cytosol | 2.7.1.40 | SGB_006__k141_11611_1 | -
D-glucose-6-phosphate aldose-ketose-isomerase | D-glucose-6-phosphate <=> D-fructose-6-phosphate | cytosol | 5.3.1.9 | SGB_006__k141_396_6 | -
beta-D-Glucose 6-phosphate ketol-isomerase | beta-D-Glucose 6-phosphate <=> D-fructose-6-phosphate | cytosol | 5.3.1.9 | SGB_006__k141_396_6 | -
D-glyceraldehyde-3-phosphate aldose-ketose-isomerase | Glyceraldehyde3-phosphate <=> Glycerone-phosphate | cytosol | 5.3.1.1 | SGB_006__k141_37410_3 | -
D-Glyceraldehyde-3-phosphate:NAD+ oxidoreductase(phosphorylating) | Phosphate + NAD + Glyceraldehyde3-phosphate <=> H+ + NADH + 1,3-Bisphospho-D-glycerate | cytosol | 1.2.1.12 | SGB_006__k141_47275_2 or SGB_006__k141_47463_2 or SGB_006__k141_50291_2 or SGB_006__k141_56210_2 | -
ATP:3-phospho-D-glycerate 1-phosphotransferase | ATP + 3-Phosphoglycerate <=> ADP + 1,3-Bisphospho-D-glycerate | cytosol | 2.7.2.3 | SGB_006__k141_56210_1 | -
2-Phospho-D-glycerate 2,3-phosphomutase | 2-Phospho-D-glycerate <=> 3-Phosphoglycerate | cytosol | 5.4.2.12 | SGB_006__k141_2477_2 | -
alpha-D-Glucose 6-phosphate ketol-isomerase | D-glucose-6-phosphate <=> beta-D-Glucose 6-phosphate | cytosol | 5.3.1.9 | SGB_006__k141_396_6 | -
3-Phospho-D-erythronate hydro-lyase | 3-Phospho-D-erythronate <=> H2O + Phosphoenol-4-deoxy-3-tetrulosonate | cytosol | 4.2.1.11 | SGB_006__k141_33055_3 | -
alpha-D-Glucose 6-phosphate ketol-isomerase | 6-O-phosphonato-alpha-D-glucopyranose <=> 6-O-phosphonato-beta-D-fructofuranose | cytosol | 5.3.1.9 | SGB_006__k141_396_6 | -